Terpenoid backbone biosynthesis in Lacticaseibacillus paracasei NRIC 1917
Subsystem of Lactobacillus paracasei NRIC 1917 (Tjmoutinho/Lactobacillus), a genome-scale metabolic model of Lacticaseibacillus paracasei NRIC 1917. It holds 9 reactions and 10 genes.
The model file names no subsystems; reactions are grouped by the subsystem or pathway that their identifiers have in BiGG, VMH, KEGG or MetaCyc, so a group may be only a fragment of its pathway.

1. ATP:(R)-mevalonate 5-phosphotransferase (rxn01607_c), EC 2.7.1.36
   ATP + Mevalonic acid <-> ADP + H+ + 5-phosphomevalonate  (cytosol)
   Genes: 1435039_._3_._peg_._1183

2. ATP:(R)-5-phosphomevalonate phosphotransferase (rxn02322_c), EC 2.7.4.2
   ATP + H+ + 5-phosphomevalonate <-> ADP + 5-diphosphomevalonate  (cytosol)
   Genes: 1435039_._3_._peg_._1544

3. ATP:(R)-5-diphosphomevalonate carboxy-lyase (adding ATP; isopentenyl-diphosphate-forming) (rxn00829_c), EC 4.1.1.33
   ATP + 5-diphosphomevalonate -> ADP + Phosphate + CO2 + Isopentenyldiphosphate  (cytosol)
   Genes: 1435039_._3_._peg_._1184

4. trans,trans-Farnesyl-diphosphate:isopentenyl-diphosphate farnesyltranstransferase (rxn01486_c), EC 2.5.1.29
   Isopentenyldiphosphate + Farnesyldiphosphate -> PPi + H+ + Geranylgeranyl diphosphate  (cytosol)
   Genes: (1435039_._3_._peg_._1043 or 1435039_._3_._peg_._2135) or 1435039_._3_._peg_._2134

5. Isopentenyl-diphosphate delta3-delta2-isomerase (rxn00830_c), EC 5.3.3.2
   Isopentenyldiphosphate <-> DMAPP  (cytosol)
   Genes: 1435039_._3_._peg_._1185

6. Dimethylallyl-diphosphate:isopentenyl-diphosphate (rxn01213_c), EC 2.5.1.1
   Isopentenyldiphosphate + DMAPP -> PPi + H+ + Geranyldiphosphate  (cytosol)
   Genes: 1435039_._3_._peg_._2318

7. Geranyl-diphosphate:isopentenyl-diphosphate geranyltrans-transferase (rxn01466_c), EC 2.5.1.10
   Isopentenyldiphosphate + Geranyldiphosphate -> PPi + H+ + Farnesyldiphosphate  (cytosol)
   Genes: 1435039_._3_._peg_._2318 or 1435039_._3_._peg_._2318

8. Undecaprenyl diphosphate synthase (rxn09345_c), EC 2.5.1.31
   8 Isopentenyldiphosphate + Farnesyldiphosphate <-> 8 PPi + 8 H+ + Bactoprenyl diphosphate  (cytosol)
   Genes: 1435039_._3_._peg_._32

9. (R)-Mevalonate:NAD+ oxidoreductase (CoA-acetylating) (rxn01500_c), EC 1.1.1.88
   2 NAD + CoA + Mevalonic acid <-> 2 NADH + 2 H+ + HMG-CoA  (cytosol)
   Genes: 1435039_._3_._peg_._2167

Genes: 1435039_._3_._peg_._1043, 1435039_._3_._peg_._2135, 1435039_._3_._peg_._2134, 1435039_._3_._peg_._1185, 1435039_._3_._peg_._1184, 1435039_._3_._peg_._1183, 1435039_._3_._peg_._2167, 1435039_._3_._peg_._2318, 1435039_._3_._peg_._1544, 1435039_._3_._peg_._32